bin_19 (msysbio/microbetag): Pantothenate and CoA biosynthesis
Organism: an organism or community that the file does not name
13 reactions and 9 genes.
The model file names no subsystems; reactions are grouped by the subsystem or pathway that their identifiers have in BiGG, VMH, KEGG or MetaCyc, so a group may be only a fragment of its pathway.

1. CoA:apo-[acyl-carrier-protein] pantetheinephosphotransferase (rxn06023_c0), EC 2.7.8.-, 2.7.8.7
   apo-ACP + CoA ⇌ Adenosine 3-5-bisphosphate + ACP  (cytosol)
   Genes: bin_19.peg.28

2. ATP:pantothenate 4'-phosphotransferase (rxn12510_c0), EC 2.7.1.33
   PAN + ATP → ADP + H+ + 4-phosphopantothenate  (cytosol)
   Genes: bin_19.peg.2349

3. (R)-4'-Phosphopantothenate:L-cysteine ligase (rxn09177_c0), EC 6.3.2.5
   CTP + L-Cysteine + 4-phosphopantothenate → (R)-4'-Phosphopantothenoyl-L-cysteine + PPi + CMP + 2 H+  (cytosol)
   Genes: bin_19.peg.542

4. N-[(R)-4'-Phosphopantothenoyl]-L-cysteine carboxy-lyase (rxn02341_c0), EC 4.1.1.36
   H+ + (R)-4'-Phosphopantothenoyl-L-cysteine → CO2 + Phosphopantetheine  (cytosol)
   Genes: bin_19.peg.542

5. ATP:pantetheine-4'-phosphate adenylyltransferase (rxn02175_c0), EC 2.7.7.3
   Phosphopantetheine + ATP → PPi + Dephospho-CoA  (cytosol)
   Genes: bin_19.peg.1657

6. ATP:dephospho-CoA 3'-phosphotransferase (rxn00100_c0), EC 2.7.1.24
   Dephospho-CoA + ATP → ADP + CoA + H+  (cytosol)
   Genes: bin_19.peg.1926

7. (R)-4'-Phosphopantothenate:L-cysteine ligase (rxn12512_c0), EC 6.3.2.5, 6.3.2.51
   ATP + L-Cysteine + 4-phosphopantothenate → PPi + AMP + 2 H+ + (R)-4'-Phosphopantothenoyl-L-cysteine  (cytosol)
   Genes: bin_19.peg.542

8. ATP:pantothenate 4'-phosphotransferase (rxn03047_c0), EC 2.7.1.33
   N-Pantothenoylcysteine + ATP → ADP + H+ + (R)-4'-Phosphopantothenoyl-L-cysteine  (cytosol)
   Genes: bin_19.peg.2349

9. (R)-Pantoate:NADP+ 2-oxidoreductase (rxn01790_c0), EC 1.1.1.169
   Pantoate + NADP ⇌ 2-Dehydropantoate + NADPH + H+  (cytosol)
   Genes: bin_19.peg.754

10. 5,10-Methylenetetrahydrofolate:3-methyl-2-oxobutanoate hydroxymethyltransferase (rxn00912_c0), EC 2.1.2.11
   H2O + 3-Methyl-2-oxobutanoate + 5-10-Methylenetetrahydrofolate ⇌ Tetrahydrofolate + 2-Dehydropantoate  (cytosol)
   Genes: bin_19.peg.3569

11. ATP:pantothenate 4'-phosphotransferase (rxn02128_c0), EC 2.7.1.33, 2.7.1.34
   Pantetheine + ATP → ADP + H+ + Phosphopantetheine  (cytosol)
   Genes: bin_19.peg.2349

12. 2,3-Dihydroxy-3-methylbutanoate:NADP+ oxidoreductase (isomerizing) (rxn02186_c0), EC 1.1.1.86
   ALCTT + NADPH + H+ ⇌ NADP + 2,3-Dihydroxy-isovalerate  (cytosol)
   Genes: bin_19.peg.61

13. 2,3-Dihydroxy-3-methylbutanoate hydro-lyase (rxn00898_c0), EC 4.2.1.9
   2,3-Dihydroxy-isovalerate → 3-Methyl-2-oxobutanoate + H2O  (cytosol)
   Genes: bin_19.peg.914